2702.93 (emmamglass/bacterialvaginosis_interactions): genome-scale metabolic model of Gardnerella vaginalis
File 2702.93.sbml in the GitHub repository emmamglass/bacterialvaginosis_interactions.

The model has 873 reactions, 942 metabolites and 516 genes. Metabolites by compartment: cytosol 878, extracellular 64.
The model file names no subsystems; reactions are grouped by the subsystem or pathway that their identifiers have in BiGG, VMH, KEGG or MetaCyc, so a group may be only a fragment of its pathway.

Subsystems (reactions, genes):
- Reactions with no subsystem: 100, 73
- Exchange and demand reactions: 65, 0
- Purine metabolism: 62, 68
- Transport: 58, 0
- Fatty acid biosynthesis: 33, 6
- Pyrimidine metabolism: 31, 36
- Metabolism of xenobiotics by cytochrome P450: 21, 5
- Cysteine and methionine metabolism: 19, 22
- Glycine, serine and threonine metabolism: 19, 18
- Glycolysis / Gluconeogenesis: 18, 30
- Phenylalanine, tyrosine and tryptophan biosynthesis: 18, 18
- Valine, leucine and isoleucine biosynthesis: 17, 9
- Galactose metabolism: 17, 18
- Arginine and proline metabolism: 17, 15
- Nicotinate and nicotinamide metabolism: 15, 18
- Pentose phosphate pathway: 15, 21
- One carbon pool by folate: 14, 10
- Lysine biosynthesis: 12, 15
- Alanine, aspartate and glutamate metabolism: 12, 16
- Pantothenate and CoA biosynthesis: 11, 9
- Starch and sucrose metabolism: 11, 31
- Histidine metabolism: 11, 11
- Amino sugar and nucleotide sugar metabolism: 11, 8
- Pentose and glucuronate interconversions: 10, 9
- Folate biosynthesis: 10, 6
- Porphyrin and chlorophyll metabolism: 10, 10
- Terpenoid backbone biosynthesis: 10, 7
- Glycerophospholipid metabolism: 9, 10
- Thiamine metabolism: 8, 7
- Peptidoglycan biosynthesis: 8, 7
- Phenylalanine metabolism: 8, 14
- Ubiquinone and other terpenoid-quinone biosynthesis: 8, 6
- Citrate cycle (TCA cycle): 7, 6
- Glycerolipid metabolism: 6, 12
- Sphingolipid metabolism: 6, 7
- Streptomycin biosynthesis: 6, 11
- Vitamin B6 metabolism: 6, 7
- Pyruvate metabolism: 6, 7
- Chlorocyclohexane and chlorobenzene degradation: 6, 2
- Glucosinolate biosynthesis: 6, 1
- Drug metabolism - other enzymes: 5, 6
- Tyrosine metabolism: 5, 7
- Selenocompound metabolism: 5, 12
- Butanoate metabolism: 5, 2
- Riboflavin metabolism: 5, 3
- Fructose and mannose metabolism: 5, 5
- Drug metabolism - cytochrome P450: 4, 4
- Glyoxylate and dicarboxylate metabolism: 4, 6
- Glutathione metabolism: 4, 3
- Valine, leucine and isoleucine degradation: 4, 3
- Tryptophan metabolism: 4, 3
- Propanoate metabolism: 4, 4
- Fatty Acid Degradation: 3, 5
- Taurine and hypotaurine metabolism: 3, 2
- Aminobenzoate degradation: 3, 3
- D-Glutamine and D-glutamate metabolism: 3, 5
- Carbon fixation in photosynthetic organisms: 3, 3
- Methane metabolism: 3, 3
- Cyanoamino acid metabolism: 2, 17
- Phenylpropanoid biosynthesis: 2, 18
- Butirosin and neomycin biosynthesis: 2, 2
- Chloroalkane and chloroalkene degradation: 2, 5
- Naphthalene degradation: 2, 4
- Nitrogen metabolism: 2, 5
- Aminoacyl-tRNA biosynthesis: 2, 3
- Inositol phosphate metabolism: 2, 1
- N-Glycan biosynthesis: 2, 2
- molybdenum cofactor biosynthesis: 2, 4
- D-Alanine metabolism: 2, 5
- Sulfur metabolism: 2, 1
- Lipoic acid metabolism: 2, 1
- Fluorobenzoate degradation: 2, 1
- Toluene degradation: 2, 1
- Biotin metabolism: 2, 1
- hypotaurine degradation: 2, 0
- archaetidylserine and archaetidylethanolamine biosynthesis: 2, 0
- base-degraded thiamine salvage: 1, 2
- lactose degradation II: 1, 2
- Retinol metabolism: 1, 3
- Steroid hormone biosynthesis: 1, 1
- cyanate degradation: 1, 1
- C5-Branched dibasic acid metabolism: 1, 2
- Styrene degradation: 1, 2
- Benzoate degradation: 1, 2
- pyruvate fermentation to acetate and lactate I: 1, 1
- superpathway of cytosolic glycolysis (plants), pyruvate dehydrogenase and TCA cycle: 1, 1
- Limonene and pinene degradation: 1, 1
- Caprolactam degradation: 1, 1
- Fatty acid elongation: 1, 1
- Synthesis and degradation of ketone bodies: 1, 1
- enterobacterial common antigen biosynthesis: 1, 1
- Biosynthesis of ansamycins: 1, 1
- Biosynthesis of unsaturated fatty acids: 1, 1
- S-methyl-5'-thioadenosine degradation III: 1, 1
- Lipopolysaccharide biosynthesis: 1, 1
- poly(ribitol phosphate) wall teichoic acid biosynthesis I (B. subtilis): 1, 0
- superpathway of phospholipid biosynthesis I (bacteria): 1, 0
- superpathway of ergosterol biosynthesis I: 1, 0
- nitrite-dependent anaerobic methane oxidation: 1, 0
- nitrogen fixation I (ferredoxin): 1, 0
- nitrate reduction II (assimilatory): 1, 0
- 1,3-propanediol biosynthesis (engineered): 1, 0
- nitrogen fixation II (flavodoxin): 1, 0
- assimilatory sulfate reduction II: 1, 0

Biomass reaction Biomass Reaction: 0.4 Protein biosynthesis + 0.15 RNA transcription + 0.05 DNA replication + 0.05 Lipid + 0.2 Cell Wall polymer + 0.2 Cofactor Pool + 20 H2O + 20 ATP => Biomass + 20 ADP + 20 Phosphate